One subsystem of BL7 (wtscott31/megasphaera-mjr8396c-gem), a genome-scale metabolic model of an organism or community that the file does not name: 5 reactions and 8 genes.

1. ATP phosphohydrolase (protein-secreting), EC 7.1.2.2
   H2O + ATP => Phosphate + H+ + ADP  (cytosol)
   Genes: APHX01000006_1_3 or APHX01000023_1_19 or APHX01000031_1_9 or APHX01000032_1_53 or APHX01000066_1_8

2. ATP:(d)GMP phosphotransferase, EC 2.7.4.8
   H+ + ATP + dGMP <=> ADP + dGDP  (cytosol)
   Genes: APHX01000086_1_5

3. 5,10-Methylenetetrahydrofolate:dUMP C-methyltransferase, EC 2.1.1.45
   5-10-Methylenetetrahydrofolate + dUMP => Dihydrofolate + dTMP  (cytosol)
   Genes: APHX01000103_1_9

4. TMDSf, EC 2.1.1.45
   5-10-Methylenetetrahydrofolate + dUMP + FMNH2 <=> H+ + FMN + Tetrahydrofolate + dTMP  (cytosol)
   Genes: APHX01000103_1_9

5. ATP:deoxynucleoside-phosphate phosphotransferase, EC 2.7.4.25, 2.7.4.14, 2.7.4.13
   ATP + Deoxynucleoside phosphate <=> ADP + Deoxynucleoside diphosphate  (cytosol)
   Genes: APHX01000009_1_9

Genes: APHX01000006_1_3, APHX01000023_1_19, APHX01000031_1_9, APHX01000032_1_53, APHX01000066_1_8, APHX01000086_1_5, APHX01000103_1_9, APHX01000009_1_9

Subsystem: pyrimidine deoxyribonucleotides de novo biosynthesis I